Biosynthesis of secondary metabolites - Radiobacillus kanasensis (part 2 of 2)
KEGG pathway rax01110
Organism: Radiobacillus kanasensis (Prokaryotes > Bacteria > Bacilli > Radiobacillus)
Derived from the reference map by orthology, which does not show that the pathway is active here.

## Further reactions
Malonyl-CoA <=> Dodecanoyl-[acyl-carrier protein]. Malonyl-CoA + Acetyl-CoA <=> Dodecanoyl-[acyl-carrier protein] (R11671). Catalysed by 3-oxoacyl-[acyl-carrier protein] reductase: KO561_06130, fabG (KO561_08695), KO561_09235; enoyl-[acyl-carrier protein] reductase I: fabI (KO561_05070), fabI (KO561_06510); [acyl-carrier-protein] S-malonyltransferase: fabD.
L-Aspartate <=> Oxaloacetate. L-Aspartate + 2-Oxoglutarate <=> Oxaloacetate + L-Glutamate (R00355, EC 2.6.1.1). Catalysed by aspartate aminotransferase: KO561_10185.
Oxaloacetate <=> Phosphoenolpyruvate. ATP + Oxaloacetate <=> ADP + Phosphoenolpyruvate + CO2 (R00341, EC 4.1.1.49). Catalysed by phosphoenolpyruvate carboxykinase (ATP): pckA (KO561_07525).
Phosphoenolpyruvate + Glycerone <=> Pyruvate + Glycerone phosphate (R01012, EC 2.7.1.121). Catalysed by phosphoenolpyruvate---glycerone phosphotransferase subunit DhaK: dhaK (KO561_15625).
Glycerone phosphate <=> sn-Glycerol 1-phosphate. sn-Glycerol 1-phosphate + NAD+ <=> Glycerone phosphate + NADH + H+ (R05679, EC 1.1.1.261). Catalysed by glycerol-1-phosphate dehydrogenase [NAD(P)+]: KO561_01985.
sn-Glycerol 1-phosphate <=> Heptaprenylglyceryl phosphate. sn-Glycerol 1-phosphate + all-trans-Heptaprenyl diphosphate <=> Heptaprenylglyceryl phosphate + Diphosphate (R12699, EC 2.5.1.-). Catalysed by heptaprenylglyceryl phosphate synthase: KO561_02865.
Heptaprenylglycerol <=> Diacetylheptaprenylglycerol. Heptaprenylglycerol + 2 Acetyl-CoA <=> Diacetylheptaprenylglycerol + 2 CoA (R12701, EC 2.3.1.-). Catalysed by heptaprenylglycerol acetyltransferase: KO561_15060.
Glycerone phosphate <=> sn-Glycerol 1-phosphate. sn-Glycerol 1-phosphate + NADP+ <=> Glycerone phosphate + NADPH + H+ (R05680, EC 1.1.1.261). Catalysed by glycerol-1-phosphate dehydrogenase [NAD(P)+]: KO561_01985.
Pyruvate <=> Phosphoenolpyruvate. ATP + Pyruvate + H2O <=> AMP + Phosphoenolpyruvate + Orthophosphate (R00199, EC 2.7.9.2). Catalysed by pyruvate, water dikinase: ppsA (KO561_15205).
Pyruvate <=> Phosphoenolpyruvate. ATP + Pyruvate <=> ADP + Phosphoenolpyruvate (R00200, EC 2.7.1.40). Catalysed by pyruvate kinase: pyk (KO561_12445).
Pyruvate <=> Acetyl-CoA. Pyruvate + CoA + NAD+ <=> Acetyl-CoA + CO2 + NADH + H+ (R00209, EC 1.2.1.104). Catalysed by pyruvate dehydrogenase E1 component subunit alpha: pdhA (KO561_02950), pdhA (KO561_08105); pyruvate dehydrogenase E1 component subunit beta: KO561_08110; dihydrolipoyl dehydrogenase: lpdA; pyruvate dehydrogenase E2 component (dihydrolipoyllysine-residue acetyltransferase): KO561_08115, KO561_15600.
L-Tyrosine <=> 3-(4-Hydroxyphenyl)pyruvate. L-Tyrosine + 2-Oxoglutarate <=> 3-(4-Hydroxyphenyl)pyruvate + L-Glutamate (R00734, EC 2.6.1.1, 2.6.1.9). Catalysed by aspartate aminotransferase: KO561_10185; histidinol-phosphate aminotransferase: hisC.
Dimethylallyl diphosphate <=> tRNA containing 6-isopentenyladenosine. Dimethylallyl diphosphate + tRNA adenine <=> Diphosphate + tRNA containing 6-isopentenyladenosine (R01122, EC 2.5.1.75). Catalysed by tRNA dimethylallyltransferase: miaA (KO561_09325).
Dimethylallyl diphosphate <=> 1-Hydroxy-2-methyl-2-butenyl 4-diphosphate. Dimethylallyl diphosphate + 2 Oxidized ferredoxin + H2O <=> 1-Hydroxy-2-methyl-2-butenyl 4-diphosphate + 2 Reduced ferredoxin + 2 H+ (R08210, EC 1.17.7.4). Catalysed by 4-hydroxy-3-methylbut-2-en-1-yl diphosphate reductase: KO561_11295.
Menaquinone <=> Menaquinol. Menaquinone + H+ + NADH <=> Menaquinol + NAD+ (R02964, EC 1.6.5.2). Catalysed by NAD(P)H dehydrogenase (quinone): KO561_03015; NAD(P)H dehydrogenase (quinone): wrbA (KO561_05810); NAD(P)H dehydrogenase (quinone): KO561_12075.
Phylloquinol <=> Phylloquinone. Phylloquinone + NADH + H+ <=> Phylloquinol + NAD+ (R03816, EC 1.6.5.2). Catalysed by NAD(P)H dehydrogenase (quinone): KO561_03015; NAD(P)H dehydrogenase (quinone): wrbA; NAD(P)H dehydrogenase (quinone): KO561_12075.
L-Valine <=> 3-Methyl-2-oxobutanoic acid. L-Valine + H2O + NAD+ <=> 3-Methyl-2-oxobutanoic acid + Ammonia + NADH + H+ (R01434, EC 1.4.1.9). Catalysed by leucine dehydrogenase: KO561_10810.
L-Isoleucine <=> (S)-3-Methyl-2-oxopentanoic acid. L-Isoleucine + NAD+ + H2O <=> (S)-3-Methyl-2-oxopentanoic acid + Ammonia + NADH + H+ (R02196, EC 1.4.1.9). Catalysed by leucine dehydrogenase: KO561_10810.
2-Oxoglutarate <=> Succinyl-CoA. 2-Oxoglutarate + CoA + NAD+ <=> Succinyl-CoA + CO2 + NADH + H+ (R08549, EC 1.2.1.105). Catalysed by 2-oxoglutarate dehydrogenase E1 component: KO561_05090; dihydrolipoyl dehydrogenase: lpdA; 2-oxoglutarate dehydrogenase E2 component (dihydrolipoamide succinyltransferase): odhB (KO561_05095).
L-Glutamate <=> 2-Oxoglutarate. 2 L-Glutamate + NADP+ <=> L-Glutamine + 2-Oxoglutarate + NADPH + H+ (R00114, EC 1.4.1.13). Catalysed by glutamate synthase (NADPH) large chain: gltB (KO561_09640); glutamate synthase (NADPH) small chain: gltD (KO561_09645).
L-Glutamate <=> L-Glutamyl 5-phosphate. ATP + L-Glutamate <=> ADP + L-Glutamyl 5-phosphate (R00239, EC 2.7.2.11). Catalysed by glutamate 5-kinase: proB (KO561_09685).
L-Glutamate <=> N-Acetyl-L-glutamate. Acetyl-CoA + L-Glutamate <=> CoA + N-Acetyl-L-glutamate (R00259, EC 2.3.1.1). Catalysed by glutamate N-acetyltransferase / amino-acid N-acetyltransferase: argJ (KO561_18395).
N-Acetyl-L-glutamate <=> N-Acetyl-L-glutamate 5-phosphate. ATP + N-Acetyl-L-glutamate <=> ADP + N-Acetyl-L-glutamate 5-phosphate (R02649, EC 2.7.2.8). Catalysed by acetylglutamate kinase: argB (KO561_18390).
L-Glutamate + L-Aspartate 4-semialdehyde <=> 2-Oxoglutarate + L-2,4-Diaminobutanoate (R06977, EC 2.6.1.76). Catalysed by diaminobutyrate-2-oxoglutarate transaminase: ectB (KO561_01565).
Uroporphyrinogen I <=> Coproporphyrinogen I. Uroporphyrinogen I <=> Coproporphyrinogen I + 4 CO2 (R04972, EC 4.1.1.37). Catalysed by uroporphyrinogen decarboxylase: hemE.
Coproporphyrinogen III <=> Coproporphyrin III. Coproporphyrinogen III + 3 Oxygen <=> Coproporphyrin III + 3 Hydrogen peroxide (R04178, EC 1.3.3.15). Catalysed by protoporphyrinogen/coproporphyrinogen III oxidase: hemY.
Heme <=> Heme O. Heme + H2O + trans,trans-Farnesyl diphosphate <=> Heme O + Diphosphate (R07411, EC 2.5.1.141). Catalysed by heme o synthase: cyoE (KO561_08200).
Heme O <=> Heme A. Heme O + H2O + 2 Acceptor <=> Heme A + 2 Reduced acceptor (R07412, EC 1.17.99.9). Catalysed by heme a synthase: KO561_08195.
3-Phospho-D-glycerate <=> 3-Phospho-D-glyceroyl phosphate. ATP + 3-Phospho-D-glycerate <=> ADP + 3-Phospho-D-glyceroyl phosphate (R01512, EC 2.7.2.3). Catalysed by phosphoglycerate kinase: KO561_14875.
3-Phospho-D-glycerate <=> 3-Phosphonooxypyruvate. 3-Phospho-D-glycerate + NAD+ <=> 3-Phosphonooxypyruvate + NADH + H+ (R01513, EC 1.1.1.95). Catalysed by D-3-phosphoglycerate dehydrogenase / 2-oxoglutarate reductase: KO561_16575, serA (KO561_19935).
L-Serine <=> Pyruvate. L-Serine <=> Pyruvate + Ammonia (R00220, EC 4.3.1.17, 4.3.1.19). Catalysed by L-serine dehydratase: sdaAB (KO561_08665), sdaAA (KO561_08670); threonine dehydratase: ilvA (KO561_09730).
L-Serine <=> O-Phospho-L-serine. O-Phospho-L-serine + H2O <=> L-Serine + Orthophosphate (R00582, EC 3.1.3.3). Catalysed by phosphoserine phosphatase: KO561_19905.
L-Cystathionine <=> L-Cysteine. L-Cystathionine + H2O <=> L-Cysteine + Ammonia + 2-Oxobutanoate (R01001, EC 4.4.1.1). Catalysed by cystathionine gamma-lyase / homocysteine desulfhydrase: KO561_05555.
L-Cystathionine <=> L-Homocysteine. L-Cystathionine + H2O <=> L-Homocysteine + Ammonia + Pyruvate (R01286, EC 4.4.1.13). Catalysed by cysteine-S-conjugate beta-lyase: KO561_13430.
L-Homocysteine <=> L-Methionine. 5-Methyltetrahydrofolate + L-Homocysteine <=> Tetrahydrofolate + L-Methionine (R00946, EC 2.1.1.13). Catalysed by methionine synthase / methylenetetrahydrofolate reductase (NADH): KO561_03070.
2-(2'-Methylthio)ethylmalic acid <=> 3-(2'-Methylthio)ethylmalic acid (R08620, EC 4.2.1.170). Catalysed by 3-isopropylmalate/(R)-2-methylmalate dehydratase large subunit: leuC.
2-Oxo-5-methylthiopentanoic acid <=> Homomethionine. 2-Oxo-5-methylthiopentanoic acid + L-Amino acid <=> Homomethionine + 2-Oxo acid (R08622, EC 2.6.1.-). Catalysed by branched-chain amino acid aminotransferase: ilvE, KO561_09655.
L-Homocysteine <=> L-Methionine. 5-Methyltetrahydropteroyltri-L-glutamate + L-Homocysteine <=> Tetrahydropteroyltri-L-glutamate + L-Methionine (R04405, EC 2.1.1.14). Catalysed by 5-methyltetrahydropteroyltriglutamate--homocysteine methyltransferase: metE (KO561_03075).
D-Glycerate <=> 2-Phospho-D-glycerate. D-Glycerate + ATP <=> 2-Phospho-D-glycerate + ADP (R08572, EC 2.7.1.165). Catalysed by glycerate 2-kinase: KO561_15910.
2-Phospho-D-glycerate <=> Phosphoenolpyruvate. 2-Phospho-D-glycerate <=> Phosphoenolpyruvate + H2O (R00658, EC 4.2.1.11). Catalysed by enolase 1/2/3: eno (KO561_14860).
2-Phospho-D-glycerate <=> 3-Phospho-D-glycerate (R01518, EC 5.4.2.11, 5.4.2.12). Catalysed by 2,3-bisphosphoglycerate-dependent phosphoglycerate mutase: KO561_01130, KO561_03945, KO561_09945; 2,3-bisphosphoglycerate-independent phosphoglycerate mutase: gpmI (KO561_14865).
Ammonia <=> L-Glutamine. L-Glutamine + H2O <=> L-Glutamate + Ammonia (R00256, EC 3.5.1.2, 6.3.5.5). Catalysed by carbamoyl-phosphate synthase large subunit: carB; carbamoyl-phosphate synthase small subunit: KO561_01865, KO561_08540; phosphoribosylformylglycinamidine synthase subunit PurQ / glutaminase: purQ (KO561_02805).
L-Proline <=> (S)-1-Pyrroline-5-carboxylate. L-Proline + NAD+ <=> (S)-1-Pyrroline-5-carboxylate + NADH + H+ (R01248, EC 1.5.1.2). Catalysed by pyrroline-5-carboxylate reductase: proC (KO561_00095), proC (KO561_01715).
L-Proline <=> (S)-1-Pyrroline-5-carboxylate. L-Proline + NADP+ <=> (S)-1-Pyrroline-5-carboxylate + NADPH + H+ (R01251, EC 1.5.1.2). Catalysed by pyrroline-5-carboxylate reductase: proC.
L-Proline <=> (S)-1-Pyrroline-5-carboxylate. L-Proline + Quinone <=> (S)-1-Pyrroline-5-carboxylate + Hydroquinone (R01253, EC 1.5.5.2). Catalysed by proline dehydrogenase: KO561_13745.
ATP + Glycerol <=> ADP + sn-Glycerol 3-phosphate (R00847, EC 2.7.1.30). Catalysed by glycerol kinase: glpK (KO561_15635).
Links D-Glyceraldehyde and D-Glycerate. D-Glyceraldehyde + NAD+ + H2O <=> D-Glycerate + NADH + H+ (R01752, EC 1.2.1.3). Catalysed by aldehyde dehydrogenase (NAD+): KO561_03210.
Phosphatidate <=> CDP-diacylglycerol. CTP + Phosphatidate <=> Diphosphate + CDP-diacylglycerol (R01799, EC 2.7.7.41). Catalysed by phosphatidate cytidylyltransferase: KO561_09035, KO561_09765.
Phosphatidate <=> 1-Acyl-sn-glycerol 3-phosphate. Phosphatidate + CoA <=> 1-Acyl-sn-glycerol 3-phosphate + Acyl-CoA (R02241, EC 2.3.1.51). Catalysed by 1-acyl-sn-glycerol-3-phosphate acyltransferase: KO561_03285, KO561_10425.
1,2-Diacyl-sn-glycerol <=> Phosphatidate. ATP + 1,2-Diacyl-sn-glycerol <=> ADP + Phosphatidate (R02240, EC 2.7.1.107). Catalysed by diacylglycerol kinase (ATP): KO561_11365; diacylglycerol kinase (ATP): KO561_02925.
ADP <=> ATP. ATP + NDP <=> ADP + Nucleoside triphosphate (R00331, EC 2.7.4.6). Catalysed by nucleoside-diphosphate kinase: ndk (KO561_10345).
L-Ornithine <=> L-Glutamate 5-semialdehyde. L-Ornithine + 2-Oxoglutarate <=> L-Glutamate 5-semialdehyde + L-Glutamate (R00667, EC 2.6.1.13). Catalysed by ornithine--oxo-acid transaminase: KO561_06205.
L-Glutamate 5-semialdehyde <=> L-Glutamyl 5-phosphate. L-Glutamate 5-semialdehyde + Orthophosphate + NADP+ <=> L-Glutamyl 5-phosphate + NADPH + H+ (R03313, EC 1.2.1.41). Catalysed by glutamate-5-semialdehyde dehydrogenase: KO561_09690.
N-Acetyl-L-glutamate 5-semialdehyde <=> N-Acetyl-L-glutamate 5-phosphate. N-Acetyl-L-glutamate 5-semialdehyde + Orthophosphate + NADP+ <=> N-Acetyl-L-glutamate 5-phosphate + NADPH + H+ (R03443, EC 1.2.1.38). Catalysed by N-acetyl-gamma-glutamyl-phosphate reductase: argC (KO561_18400).
S-Adenosylmethioninamine + Putrescine <=> Spermidine. S-Adenosylmethioninamine + Putrescine <=> 5'-Methylthioadenosine + Spermidine (R01920, EC 2.5.1.16). Catalysed by spermidine synthase: KO561_12515, speE (KO561_17610).
sn-Glycerol 3-phosphate <=> Glycerone phosphate. sn-Glycerol 3-phosphate + NAD+ <=> Glycerone phosphate + NADH + H+ (R00842, EC 1.1.1.94). Catalysed by glycerol-3-phosphate dehydrogenase (NAD(P)+): KO561_10395.
sn-Glycerol 3-phosphate <=> Glycerone phosphate. sn-Glycerol 3-phosphate + NADP+ <=> Glycerone phosphate + NADPH + H+ (R00844, EC 1.1.1.94). Catalysed by glycerol-3-phosphate dehydrogenase (NAD(P)+): KO561_10395.
sn-Glycerol 3-phosphate <=> Glycerone phosphate. sn-Glycerol 3-phosphate + FAD <=> Glycerone phosphate + FADH2 (R00848, EC 1.1.5.3). Catalysed by glycerol-3-phosphate dehydrogenase: KO561_15630.
sn-Glycerol 3-phosphate <=> 1-Acyl-sn-glycerol 3-phosphate. Acyl phosphate + sn-Glycerol 3-phosphate <=> 1-Acyl-sn-glycerol 3-phosphate + Orthophosphate (R12241, EC 2.3.1.275). Catalysed by acyl phosphate:glycerol-3-phosphate acyltransferase: plsY (KO561_09535).
D-Ribulose 5-phosphate <=> D-Xylulose 5-phosphate (R01529, EC 5.1.3.1). Catalysed by ribulose-phosphate 3-epimerase: rpe (KO561_08635).
2-Polyprenyl-6-methoxy-1,4-benzoquinone <=> 2-Polyprenyl-3-methyl-6-methoxy-1,4-benzoquinone. 2-Polyprenyl-6-methoxy-1,4-benzoquinone + S-Adenosyl-L-methionine <=> 2-Polyprenyl-3-methyl-6-methoxy-1,4-benzoquinone + S-Adenosyl-L-homocysteine (R08774). Catalysed by demethylmenaquinone methyltransferase / 2-methoxy-6-polyprenyl-1,4-benzoquinol methylase: menG.
D-Fructose 6-phosphate <=> D-Fructose 1,6-bisphosphate. ATP + D-Fructose 6-phosphate <=> ADP + D-Fructose 1,6-bisphosphate (R00756, EC 2.7.1.11). Catalysed by 6-phosphofructokinase 1: pfkA (KO561_12450).
D-Fructose 1,6-bisphosphate <=> Glycerone phosphate + D-Glyceraldehyde 3-phosphate (R01068, EC 4.1.2.13). Catalysed by fructose-bisphosphate aldolase, class II: KO561_17555.
D-Glyceraldehyde 3-phosphate <=> Glycerone phosphate (R01015, EC 5.3.1.1). Catalysed by triosephosphate isomerase (TIM): tpiA (KO561_14870).
D-Glyceraldehyde 3-phosphate <=> 3-Phospho-D-glyceroyl phosphate. D-Glyceraldehyde 3-phosphate + Orthophosphate + NAD+ <=> 3-Phospho-D-glyceroyl phosphate + NADH + H+ (R01061, EC 1.2.1.12, 1.2.1.59). Catalysed by glyceraldehyde 3-phosphate dehydrogenase (phosphorylating): gap (KO561_14880); glyceraldehyde-3-phosphate dehydrogenase (NAD(P)+) (phosphorylating): gap (KO561_07515).
D-Glyceraldehyde 3-phosphate <=> 3-Phospho-D-glyceroyl phosphate. D-Glyceraldehyde 3-phosphate + Orthophosphate + NADP+ <=> 3-Phospho-D-glyceroyl phosphate + NADPH + H+ (R01063, EC 1.2.1.59). Catalysed by glyceraldehyde-3-phosphate dehydrogenase (NAD(P)+) (phosphorylating): gap.
D-Glyceraldehyde 3-phosphate + D-Fructose 6-phosphate <=> D-Erythrose 4-phosphate + D-Xylulose 5-phosphate. D-Fructose 6-phosphate + D-Glyceraldehyde 3-phosphate <=> D-Erythrose 4-phosphate + D-Xylulose 5-phosphate (R01067, EC 2.2.1.1). Catalysed by transketolase: tkt (KO561_09410).
D-Glyceraldehyde 3-phosphate + Sedoheptulose 7-phosphate <=> D-Xylulose 5-phosphate + D-Ribose 5-phosphate. Sedoheptulose 7-phosphate + D-Glyceraldehyde 3-phosphate <=> D-Ribose 5-phosphate + D-Xylulose 5-phosphate (R01641, EC 2.2.1.1). Catalysed by transketolase: tkt.
D-Ribose 5-phosphate <=> 5-Phospho-alpha-D-ribose 1-diphosphate. ATP + D-Ribose 5-phosphate <=> AMP + 5-Phospho-alpha-D-ribose 1-diphosphate (R01049, EC 2.7.6.1). Catalysed by ribose-phosphate pyrophosphokinase: KO561_16225, KO561_20180.
D-Ribose 5-phosphate <=> D-Ribulose 5-phosphate (R01056, EC 5.3.1.6). Catalysed by ribose 5-phosphate isomerase B: rpiB (KO561_17465).
D-Glyceraldehyde 3-phosphate + Sedoheptulose 7-phosphate <=> D-Erythrose 4-phosphate + D-Fructose 6-phosphate. Sedoheptulose 7-phosphate + D-Glyceraldehyde 3-phosphate <=> D-Erythrose 4-phosphate + D-Fructose 6-phosphate (R08575, EC 2.2.1.2). Catalysed by transaldolase: fsa (KO561_17550).
D-Fructose 6-phosphate <=> D-Fructose 1,6-bisphosphate. D-Fructose 1,6-bisphosphate + H2O <=> D-Fructose 6-phosphate + Orthophosphate (R00762, EC 3.1.3.11). Catalysed by fructose-1,6-bisphosphatase II: glpX (KO561_07540), glpX (KO561_17540).
2-Oxoadipate <=> Glutaryl-CoA. 2-Oxoadipate + CoA + NAD+ <=> Glutaryl-CoA + CO2 + NADH + H+ (R01933, EC 1.2.1.-). Catalysed by dihydrolipoyl dehydrogenase: lpdA; 2-oxoglutarate dehydrogenase E2 component (dihydrolipoamide succinyltransferase): odhB.
Indole <=> L-Tryptophan. L-Serine + Indole <=> L-Tryptophan + H2O (R00674, EC 4.2.1.20). Catalysed by tryptophan synthase alpha chain: trpA; tryptophan synthase beta chain: trpB.
S-Adenosyl-L-methionine <=> S-Adenosylmethioninamine. S-Adenosyl-L-methionine + H+ <=> S-Adenosylmethioninamine + CO2 (R00178, EC 4.1.1.50). Catalysed by S-adenosylmethionine decarboxylase: speD (KO561_12380).
2,3,4,5-Tetrahydrodipicolinate <=> N-Acetyl-L-2-amino-6-oxopimelate. 2,3,4,5-Tetrahydrodipicolinate + Acetyl-CoA + H2O <=> N-Acetyl-L-2-amino-6-oxopimelate + CoA (R04364, EC 2.3.1.89). Catalysed by tetrahydrodipicolinate N-acetyltransferase: dapD (KO561_08045).
L-Arginine <=> Urea + L-Ornithine. L-Arginine + H2O <=> L-Ornithine + Urea (R00551, EC 3.5.3.1). Catalysed by arginase: rocF (KO561_00755).
L-Arginine <=> Agmatine. L-Arginine <=> Agmatine + CO2 (R00566, EC 4.1.1.19). Catalysed by arginine decarboxylase: KO561_08130.
Agmatine <=> Putrescine. Agmatine + H2O <=> Putrescine + Urea (R01157, EC 3.5.3.11). Catalysed by agmatinase: speB (KO561_17605).
Agmatine <=> N1-[(S)-3-amino-3-carboxypropyl]agmatine. N1-[(S)-3-amino-3-carboxypropyl]agmatine + NADP+ + H2O <=> Agmatine + L-Aspartate 4-semialdehyde + NADPH + H+ (R13291, EC 1.5.1.55). Catalysed by carboxyaminopropylagmatine dehydrogenase: KO561_19455.
N1-[(S)-3-amino-3-carboxypropyl]agmatine <=> N1-(3-Aminopropyl)agmatine. N1-[(S)-3-amino-3-carboxypropyl]agmatine <=> N1-(3-Aminopropyl)agmatine + CO2 (R13284, EC 4.1.1.127). Catalysed by carboxyaminopropylagmatine decarboxylase: nspC (KO561_19460).
Prephenate <=> 3-(4-Hydroxyphenyl)pyruvate. Prephenate + NAD+ <=> 3-(4-Hydroxyphenyl)pyruvate + CO2 + NADH + H+ (R01728, EC 1.3.1.12). Catalysed by prephenate dehydrogenase: KO561_10315.
Isocitrate <=> Oxalosuccinate. Isocitrate + NADP+ <=> Oxalosuccinate + NADPH + H+ (R01899, EC 1.1.1.42). Catalysed by isocitrate dehydrogenase: icd (KO561_12420).
Oxalosuccinate <=> 2-Oxoglutarate. Oxalosuccinate <=> 2-Oxoglutarate + CO2 (R00268, EC 1.1.1.42). Catalysed by isocitrate dehydrogenase: icd.
(S)-Malate <=> Oxaloacetate. (S)-Malate + Quinone <=> Oxaloacetate + Hydroquinone (R00361, EC 1.1.5.4). Catalysed by malate dehydrogenase (quinone): KO561_19490.
(S)-Malate <=> Fumarate. (S)-Malate <=> Fumarate + H2O (R01082, EC 4.2.1.2). Catalysed by fumarate hydratase, class II: fumC (KO561_05840).
D-Glucose 1-phosphate <=> alpha-D-Glucose 6-phosphate (R00959, EC 5.4.2.2). Catalysed by phosphoglucomutase: KO561_17750.
alpha-D-Glucose 6-phosphate <=> beta-D-Glucose 6-phosphate (R02739, EC 5.3.1.9). Catalysed by glucose-6-phosphate isomerase: KO561_13415.
D-Glucono-1,5-lactone 6-phosphate <=> 6-Phospho-D-gluconate. D-Glucono-1,5-lactone 6-phosphate + H2O <=> 6-Phospho-D-gluconate (R02035, EC 3.1.1.31). Catalysed by 6-phosphogluconolactonase: KO561_07745.
6-Phospho-D-gluconate <=> D-Ribulose 5-phosphate. 6-Phospho-D-gluconate + NADP+ <=> D-Ribulose 5-phosphate + CO2 + NADPH + H+ (R01528, EC 1.1.1.44). Catalysed by 6-phosphogluconate dehydrogenase: gnd (KO561_15530).
6-Phospho-D-gluconate <=> D-Ribulose 5-phosphate. 6-Phospho-D-gluconate + NAD+ <=> D-Ribulose 5-phosphate + CO2 + NADH + H+ (R10221, EC 1.1.1.343). Catalysed by 6-phosphogluconate dehydrogenase: gnd.
alpha-D-Glucose 6-phosphate <=> beta-D-Fructose 6-phosphate (R02740, EC 5.3.1.9). Catalysed by glucose-6-phosphate isomerase: KO561_13415.
alpha-D-Glucose 6-phosphate <=> D-Fructose 6-phosphate (R13199, EC 5.3.1.9). Catalysed by glucose-6-phosphate isomerase: KO561_13415.
D-Glucose 1-phosphate <=> D-Glucose 6-phosphate (R08639, EC 5.4.2.2). Catalysed by phosphoglucomutase: KO561_17750.
D-Glucose 6-phosphate <=> D-Glucose. ATP + D-Glucose <=> ADP + D-Glucose 6-phosphate (R00299, EC 2.7.1.2). Catalysed by glucokinase: KO561_11135, KO561_19830.
D-Gluconic acid <=> 6-Phospho-D-gluconate. ATP + D-Gluconic acid <=> ADP + 6-Phospho-D-gluconate (R01737, EC 2.7.1.12). Catalysed by gluconokinase: KO561_15535.
D-Glucose 6-phosphate <=> D-Fructose 6-phosphate (R00771, EC 5.3.1.9). Catalysed by glucose-6-phosphate isomerase: KO561_13415.
1D-myo-Inositol 3-phosphate <=> myo-Inositol. 1D-myo-Inositol 3-phosphate + H2O <=> myo-Inositol + Orthophosphate (R01187, EC 3.1.3.25). Catalysed by myo-inositol-1(or 4)-monophosphatase: KO561_08150.
L-Homoserine <=> O-Succinyl-L-homoserine. Succinyl-CoA + L-Homoserine <=> CoA + O-Succinyl-L-homoserine (R01777, EC 2.3.1.46). Catalysed by homoserine O-acetyltransferase/O-succinyltransferase: KO561_14930.
O-Succinyl-L-homoserine <=> Succinate + L-Cystathionine. O-Succinyl-L-homoserine + L-Cysteine <=> L-Cystathionine + Succinate (R03260, EC 2.5.1.48). Catalysed by cystathionine gamma-synthase: KO561_18705.
Succinate <=> Succinyl-CoA. ATP + Succinate + CoA <=> ADP + Orthophosphate + Succinyl-CoA (R00405, EC 6.2.1.5). Catalysed by succinyl-CoA synthetase alpha subunit: sucD (KO561_08800); succinyl-CoA synthetase beta subunit: sucC (KO561_08795).
Succinate <=> Fumarate. Quinone + Succinate <=> Hydroquinone + Fumarate (R02164, EC 1.3.5.1). Catalysed by succinate dehydrogenase flavoprotein subunit: sdhA (KO561_12230); succinate dehydrogenase iron-sulfur subunit: sdhB (KO561_12225); succinate dehydrogenase cytochrome b subunit: KO561_12235.
L-Threonine <=> Glycine. L-Threonine <=> Glycine + Acetaldehyde (R00751, EC 4.1.2.48). Catalysed by threonine aldolase: ltaE (KO561_01620).
L-Threonine <=> 2-Oxobutanoate. L-Threonine <=> 2-Oxobutanoate + Ammonia (R00996, EC 4.3.1.19). Catalysed by threonine dehydratase: ilvA.
Fe-coproporphyrin III <=> Coproporphyrin III. Fe-coproporphyrin III + 2 H+ <=> Coproporphyrin III + Fe2+ (R11329, EC 4.99.1.9). Catalysed by protoporphyrin/coproporphyrin ferrochelatase: hemH.
Aminofructose 6-phosphate <=> Iminoerythrose 4-phosphate. Aminofructose 6-phosphate + D-Ribose 5-phosphate <=> Iminoerythrose 4-phosphate + Sedoheptulose 7-phosphate (R06590, EC 2.2.1.1). Catalysed by transketolase: tkt.
AMP <=> ADP. ATP + AMP <=> 2 ADP (R00127, EC 2.7.4.3). Catalysed by adenylate kinase: KO561_00545.
IMP <=> 1-(5'-Phosphoribosyl)-5-formamido-4-imidazolecarboxamide. IMP + H2O <=> 1-(5'-Phosphoribosyl)-5-formamido-4-imidazolecarboxamide (R01127, EC 3.5.4.10). Catalysed by phosphoribosylaminoimidazolecarboxamide formyltransferase / IMP cyclohydrolase: purH (KO561_02830).
IMP <=> Xanthosine 5'-phosphate. IMP + NAD+ + H2O <=> Xanthosine 5'-phosphate + NADH + H+ (R01130, EC 1.1.1.205). Catalysed by IMP dehydrogenase: guaB (KO561_00050).
Xanthosine 5'-phosphate <=> Xanthine. Xanthosine 5'-phosphate + Diphosphate <=> Xanthine + 5-Phospho-alpha-D-ribose 1-diphosphate (R02142, EC 2.4.2.8). Catalysed by hypoxanthine phosphoribosyltransferase: hpt (KO561_20310).
Xanthosine 5'-phosphate <=> Xanthosine. Xanthosine 5'-phosphate + H2O <=> Xanthosine + Orthophosphate (R02719, EC 3.1.3.5). Catalysed by 5'-nucleotidase: KO561_09825; 5'/3'-nucleotidase: surE (KO561_03885).
Xanthosine <=> Xanthine. Xanthosine + Orthophosphate <=> Xanthine + alpha-D-Ribose 1-phosphate (R02297, EC 2.4.2.1). Catalysed by purine-nucleoside phosphorylase: KO561_10675; purine-nucleoside phosphorylase: deoD (KO561_13465).
L-Asparagine <=> L-Aspartate. L-Asparagine + H2O <=> L-Aspartate + Ammonia (R00485, EC 3.5.1.1). Catalysed by L-asparaginase: KO561_10460.
Sulfate <=> Adenylyl sulfate. ATP + Sulfate <=> Diphosphate + Adenylyl sulfate (R00529, EC 2.7.7.4). Catalysed by sulfate adenylyltransferase: sat (KO561_12635).
L-Asparagine <=> L-Aspartate. ATP + L-Aspartate + L-Glutamine + H2O <=> AMP + Diphosphate + L-Asparagine + L-Glutamate (R00578, EC 6.3.5.4). Catalysed by asparagine synthase (glutamine-hydrolysing): asnB (KO561_06220), asnB (KO561_13260).
Ethanol <=> Acetaldehyde. Ethanol + NAD+ <=> Acetaldehyde + NADH + H+ (R00754, EC 1.1.1.1). Catalysed by S-(hydroxymethyl)glutathione dehydrogenase / alcohol dehydrogenase: KO561_05740.
5-Phosphoribosylamine <=> 5-Phospho-alpha-D-ribose 1-diphosphate. 5-Phosphoribosylamine + Diphosphate + L-Glutamate <=> L-Glutamine + 5-Phospho-alpha-D-ribose 1-diphosphate + H2O (R01072, EC 2.4.2.14). Catalysed by amidophosphoribosyltransferase: purF (KO561_02815).
L-Leucine <=> 4-Methyl-2-oxopentanoate. L-Leucine + H2O + NAD+ <=> 4-Methyl-2-oxopentanoate + Ammonia + NADH + H+ (R01088, EC 1.4.1.9). Catalysed by leucine dehydrogenase: KO561_10810.
L-Leucine <=> 4-Methyl-2-oxopentanoate. L-Leucine + 2-Oxoglutarate <=> 4-Methyl-2-oxopentanoate + L-Glutamate (R01090, EC 2.6.1.42). Catalysed by branched-chain amino acid aminotransferase: ilvE, KO561_09655.
alpha-D-Glucose <=> beta-D-Glucose (R01602, EC 5.1.3.3). Catalysed by aldose 1-epimerase: KO561_18160.
beta-D-Glucose <=> beta-D-Glucose 6-phosphate. ATP + beta-D-Glucose <=> ADP + beta-D-Glucose 6-phosphate (R01600, EC 2.7.1.2). Catalysed by glucokinase: KO561_11135, KO561_19830.
Apo-[acyl-carrier protein] <=> Acyl-carrier protein. CoA + Apo-[acyl-carrier protein] <=> Adenosine 3',5'-bisphosphate + Acyl-carrier protein (R01625, EC 2.7.8.7). Catalysed by holo-[acyl-carrier protein] synthase: acpS (KO561_02245).
alpha-D-Glucose <=> alpha-D-Glucose 6-phosphate. ATP + alpha-D-Glucose <=> ADP + alpha-D-Glucose 6-phosphate (R01786, EC 2.7.1.2). Catalysed by glucokinase: KO561_11135, KO561_19830.
(S)-3-Hydroxybutanoyl-CoA <=> Acetoacetyl-CoA. (S)-3-Hydroxybutanoyl-CoA + NAD+ <=> Acetoacetyl-CoA + NADH + H+ (R01975, EC 1.1.1.35). Catalysed by 3-hydroxyacyl-CoA dehydrogenase: KO561_19155.
N-Acetylornithine <=> N-Acetyl-L-glutamate 5-semialdehyde. N-Acetylornithine + 2-Oxoglutarate <=> N-Acetyl-L-glutamate 5-semialdehyde + L-Glutamate (R02283, EC 2.6.1.11). Catalysed by acetylornithine/N-succinyldiaminopimelate aminotransferase: KO561_18385.
Prunasin <=> Mandelonitrile. Prunasin + H2O <=> Mandelonitrile + D-Glucose (R02558, EC 3.2.1.21). Catalysed by beta-glucosidase: KO561_14405.
N6-Acetyl-LL-2,6-diaminoheptanedioate <=> LL-2,6-Diaminoheptanedioate. N6-Acetyl-LL-2,6-diaminoheptanedioate + H2O <=> Acetate + LL-2,6-Diaminoheptanedioate (R02733, EC 3.5.1.47). Catalysed by N-acetyldiaminopimelate deacetylase: KO561_08050.
Prunasin <=> Amygdalin. Prunasin + D-Glucose <=> Amygdalin + H2O (R02985, EC 3.2.1.21). Catalysed by beta-glucosidase: KO561_14405.
Links (S)-2-Methylbutanoyl-CoA and CoA. (S)-2-Methylbutanoyl-CoA + Enzyme N6-(dihydrolipoyl)lysine <=> CoA + [Dihydrolipoyllysine-residue (2-methylpropanoyl)transferase] S-(2-methylbutanoyl)dihydrolipoyllysine (R03174, EC 2.3.1.168). Catalysed by 2-oxoisovalerate dehydrogenase E2 component (dihydrolipoyl transacylase): KO561_10785.
5-Phosphoribosylamine <=> 5'-Phosphoribosylglycinamide. ATP + 5-Phosphoribosylamine + Glycine <=> ADP + Orthophosphate + 5'-Phosphoribosylglycinamide (R04144, EC 6.3.4.13). Catalysed by phosphoribosylamine---glycine ligase: purD (KO561_02835).
5'-Phosphoribosylglycinamide <=> 5'-Phosphoribosyl-N-formylglycinamide. 10-Formyltetrahydrofolate + 5'-Phosphoribosylglycinamide <=> Tetrahydrofolate + 5'-Phosphoribosyl-N-formylglycinamide (R04325, EC 2.1.2.2). Catalysed by phosphoribosylglycinamide formyltransferase 1: purN (KO561_02825).
5'-Phosphoribosyl-N-formylglycinamide <=> 2-(Formamido)-N1-(5'-phosphoribosyl)acetamidine. ATP + 5'-Phosphoribosyl-N-formylglycinamide + L-Glutamine + H2O <=> ADP + Orthophosphate + 2-(Formamido)-N1-(5'-phosphoribosyl)acetamidine + L-Glutamate (R04463, EC 6.3.5.3). Catalysed by phosphoribosylformylglycinamidine synthase subunit PurS: purS (KO561_02800); phosphoribosylformylglycinamidine synthase subunit PurQ / glutaminase: purQ; phosphoribosylformylglycinamidine synthase subunit PurL: purL (KO561_02810).
2-(Formamido)-N1-(5'-phosphoribosyl)acetamidine <=> Aminoimidazole ribotide. ATP + 2-(Formamido)-N1-(5'-phosphoribosyl)acetamidine <=> ADP + Orthophosphate + Aminoimidazole ribotide (R04208, EC 6.3.3.1). Catalysed by phosphoribosylformylglycinamidine cyclo-ligase: purM (KO561_02820).
Aminoimidazole ribotide <=> 5-Carboxyamino-1-(5-phospho-D-ribosyl)imidazole. ATP + Aminoimidazole ribotide + HCO3- <=> ADP + Orthophosphate + 5-Carboxyamino-1-(5-phospho-D-ribosyl)imidazole (R07404, EC 6.3.4.18). Catalysed by 5-(carboxyamino)imidazole ribonucleotide synthase: purK (KO561_02785).
5-Carboxyamino-1-(5-phospho-D-ribosyl)imidazole <=> 1-(5-Phospho-D-ribosyl)-5-amino-4-imidazolecarboxylate (R07405, EC 5.4.99.18). Catalysed by 5-(carboxyamino)imidazole ribonucleotide mutase: purE (KO561_02780).
1-(5-Phospho-D-ribosyl)-5-amino-4-imidazolecarboxylate <=> 1-(5'-Phosphoribosyl)-5-amino-4-(N-succinocarboxamide)-imidazole. ATP + 1-(5-Phospho-D-ribosyl)-5-amino-4-imidazolecarboxylate + L-Aspartate <=> ADP + Orthophosphate + 1-(5'-Phosphoribosyl)-5-amino-4-(N-succinocarboxamide)-imidazole (R04591, EC 6.3.2.6). Catalysed by phosphoribosylaminoimidazole-succinocarboxamide synthase: KO561_02795.
1-(5'-Phosphoribosyl)-5-amino-4-(N-succinocarboxamide)-imidazole <=> 1-(5'-Phosphoribosyl)-5-amino-4-imidazolecarboxamide. 1-(5'-Phosphoribosyl)-5-amino-4-(N-succinocarboxamide)-imidazole <=> Fumarate + 1-(5'-Phosphoribosyl)-5-amino-4-imidazolecarboxamide (R04559, EC 4.3.2.2). Catalysed by adenylosuccinate lyase: purB (KO561_02790).
1-(5'-Phosphoribosyl)-5-amino-4-imidazolecarboxamide <=> 1-(5'-Phosphoribosyl)-5-formamido-4-imidazolecarboxamide. 10-Formyltetrahydrofolate + 1-(5'-Phosphoribosyl)-5-amino-4-imidazolecarboxamide <=> Tetrahydrofolate + 1-(5'-Phosphoribosyl)-5-formamido-4-imidazolecarboxamide (R04560, EC 2.1.2.3). Catalysed by phosphoribosylaminoimidazolecarboxamide formyltransferase / IMP cyclohydrolase: purH.
(2S,3S)-3-Hydroxy-2-methylbutanoyl-CoA <=> 2-Methylacetoacetyl-CoA. (2S,3S)-3-Hydroxy-2-methylbutanoyl-CoA + NAD+ <=> 2-Methylacetoacetyl-CoA + NADH + H+ (R04203, EC 1.1.1.35). Catalysed by 3-hydroxyacyl-CoA dehydrogenase: KO561_19155.
N6-Acetyl-LL-2,6-diaminoheptanedioate <=> N-Acetyl-L-2-amino-6-oxopimelate. N6-Acetyl-LL-2,6-diaminoheptanedioate + 2-Oxoglutarate <=> N-Acetyl-L-2-amino-6-oxopimelate + L-Glutamate (R04467, EC 2.6.1.-). Catalysed by aminotransferase: KO561_08005.
2-Octaprenyl-6-methoxy-1,4-benzoquinone <=> 2-Octaprenyl-3-methyl-6-methoxy-1,4-benzoquinone. 2-Octaprenyl-6-methoxy-1,4-benzoquinone + S-Adenosyl-L-methionine <=> 2-Octaprenyl-3-methyl-6-methoxy-1,4-benzoquinone + S-Adenosyl-L-homocysteine (R04990). Catalysed by demethylmenaquinone methyltransferase / 2-methoxy-6-polyprenyl-1,4-benzoquinol methylase: menG.
Links Sinigrin and Sinigrin-6-phosphate. Sinigrin + Protein N(pi)-phospho-L-histidine <=> Sinigrin-6-phosphate + Protein histidine (R13791, EC 2.7.1.-). Catalysed by beta-glucoside PTS system EIICBA component: KO561_19050.
UDP-glucose <=> D-Glucose 1-phosphate. UTP + D-Glucose 1-phosphate <=> Diphosphate + UDP-glucose (R00289, EC 2.7.7.9). Catalysed by UTP--glucose-1-phosphate uridylyltransferase: galU (KO561_15215), galU (KO561_16925), galU (KO561_17120).
D-Fructose <=> D-Fructose 6-phosphate. ATP + D-Fructose <=> ADP + D-Fructose 6-phosphate (R00760, EC 2.7.1.4). Catalysed by fructokinase: KO561_18495.
Sucrose <=> D-Fructose. Sucrose + H2O <=> D-Fructose + D-Glucose (R00801, EC 3.2.1.20). Catalysed by alpha-glucosidase: KO561_18935.
Links UDP-glucose and UDP-6-sulfoquinovose. UDP-glucose + Sulfite <=> UDP-6-sulfoquinovose + H2O (R05775, EC 3.13.1.1). Catalysed by UDP-sulfoquinovose synthase: KO561_09925.
(S)-3-Methyl-2-oxopentanoic acid + Enzyme N6-(lipoyl)lysine <=> [Dihydrolipoyllysine-residue (2-methylpropanoyl)transferase] S-(2-methylbutanoyl)dihydrolipoyllysine + CO2 (R04225, EC 1.2.4.4). Catalysed by 2-oxoisovalerate dehydrogenase E1 component subunit alpha: KO561_10795; 2-oxoisovalerate dehydrogenase E1 component subunit beta: KO561_10790.
Enzyme N6-(dihydrolipoyl)lysine + NAD+ <=> Enzyme N6-(lipoyl)lysine + NADH + H+ (R07618, EC 1.8.1.4). Catalysed by dihydrolipoyl dehydrogenase: lpdA.
Sinigrin-6-phosphate + H2O <=> Allyl isothiocyanate + Sulfate + D-Glucose 6-phosphate (R13792, EC 3.2.1.86). Catalysed by 6-phospho-beta-glucosidase: KO561_02615, KO561_06725, ascB (KO561_07020), KO561_07585, ascB (KO561_14225), KO561_18135, KO561_18520.

## Other genes on the map
plsX (KO561_08685): phosphate acyltransferase PlsX [K03621; EC 2.3.1.274]

## Modules complete in this genome
Valine/isoleucine biosynthesis, pyruvate => valine / 2-oxobutanoate => isoleucine (M00019)
Cysteine biosynthesis, serine => cysteine (M00021)
Shikimate pathway, phosphoenolpyruvate + erythrose-4P => chorismate (M00022)
Tryptophan biosynthesis, chorismate => tryptophan (M00023)
Riboflavin biosynthesis, plants and bacteria, GTP => riboflavin/FMN/FAD (M00125)
Histidine biosynthesis, PRPP => histidine (M00026)
Menaquinone biosynthesis, chorismate (+ polyprenyl-PP) => menaquinol (M00116)
Pantothenate biosynthesis, valine/L-aspartate => pantothenate (M00119)
Threonine biosynthesis, aspartate => homoserine => threonine (M00018)
Leucine biosynthesis, 2-oxoisovalerate => 2-oxoisocaproate (M00432)
